# Folate biosynthesis - Riemerella anatipestifer RA-CH-1
KEGG pathway rag00790
Organism: Riemerella anatipestifer RA-CH-1 (Prokaryotes > Bacteria > Bacteroidota > Riemerella)
Projected from a reference pathway through KEGG orthologs, so not all of it need apply to this organism.
Class: Metabolism > Metabolism of cofactors and vitamins

## Tetrahydrofolate biosynthesis, GTP => THF (module M00126, complete in this genome)
Step 1: GTP => Formamidopyrimidine nucleoside triphosphate. GTP + H2O <=> Formamidopyrimidine nucleoside triphosphate (R00428, EC 3.5.4.16). Catalysed by GTP cyclohydrolase IA: B739_0438.
Step 2: Formamidopyrimidine nucleoside triphosphate => 2,5-Diaminopyrimidine nucleoside triphosphate. Formamidopyrimidine nucleoside triphosphate + H2O <=> 2,5-Diaminopyrimidine nucleoside triphosphate + Formate (R05046, EC 3.5.4.16). Catalysed by GTP cyclohydrolase IA: B739_0438.
Step 3: 2,5-Diaminopyrimidine nucleoside triphosphate <=> 2,5-Diamino-6-(5'-triphosphoryl-3',4'-trihydroxy-2'-oxopentyl)-amino-4-oxopyrimidine (R05048, EC 3.5.4.16). Catalysed by GTP cyclohydrolase IA: B739_0438.
Step 4: 2,5-Diamino-6-(5'-triphosphoryl-3',4'-trihydroxy-2'-oxopentyl)-amino-4-oxopyrimidine => 7,8-Dihydroneopterin 3'-triphosphate. 7,8-Dihydroneopterin 3'-triphosphate + H2O <=> 2,5-Diamino-6-(5'-triphosphoryl-3',4'-trihydroxy-2'-oxopentyl)-amino-4-oxopyrimidine (R04639, EC 3.5.4.16). Catalysed by GTP cyclohydrolase IA: B739_0438.
Step 5: 7,8-Dihydroneopterin 3'-triphosphate => Dihydroneopterin phosphate. Reaction R04638. No gene is listed for this step.
Step 6: Dihydroneopterin phosphate => 7,8-Dihydroneopterin. Reaction R04621. No gene is listed for this step.
- Alternative to steps 5-6: 7,8-Dihydroneopterin 3'-triphosphate => 7,8-Dihydroneopterin. 7,8-Dihydroneopterin 3'-triphosphate + 3 H2O <=> 7,8-Dihydroneopterin + 3 Orthophosphate (R04620, EC 3.1.3.1). Catalysed by alkaline phosphatase: B739_1430, B739_0117; alkaline phosphatase D: B739_0874.
Step 7: 7,8-Dihydroneopterin => 6-(Hydroxymethyl)-7,8-dihydropterin. 7,8-Dihydroneopterin <=> Glycolaldehyde + 6-(Hydroxymethyl)-7,8-dihydropterin (R03504, EC 4.1.2.25). Catalysed by 7,8-dihydroneopterin aldolase/epimerase/oxygenase: B739_0341.
Step 8: 6-(Hydroxymethyl)-7,8-dihydropterin => 6-Hydroxymethyl-7,8-dihydropterin diphosphate. ATP + 6-(Hydroxymethyl)-7,8-dihydropterin <=> AMP + 6-Hydroxymethyl-7,8-dihydropterin diphosphate (R03503, EC 2.7.6.3). Catalysed by 2-amino-4-hydroxy-6-hydroxymethyldihydropteridine diphosphokinase: B739_1395.
Step 9: From the product of step 7: 6-(Hydroxymethyl)-7,8-dihydropterin => Dihydropteroate. 6-(Hydroxymethyl)-7,8-dihydropterin + 4-Aminobenzoate <=> Dihydropteroate + H2O (R03066, EC 2.5.1.15). Catalysed by dihydropteroate synthase: B739_1488.
Step 10: From the product of step 8: 6-Hydroxymethyl-7,8-dihydropterin diphosphate => Dihydropteroate. 6-Hydroxymethyl-7,8-dihydropterin diphosphate + 4-Aminobenzoate <=> Diphosphate + Dihydropteroate (R03067, EC 2.5.1.15). Catalysed by dihydropteroate synthase: B739_1488.
Step 11: Dihydropteroate => Dihydrofolate. ATP + Dihydropteroate + L-Glutamate <=> ADP + Orthophosphate + Dihydrofolate (R02237, EC 6.3.2.12, 6.3.2.17). Catalysed by dihydrofolate synthase / folylpolyglutamate synthase: B739_0589.
Step 12: Dihydrofolate <=> Tetrahydrofolate. Tetrahydrofolate + NAD+ <=> Dihydrofolate + NADH + H+ (R00936, EC 1.5.1.3). Catalysed by dihydrofolate reductase: B739_1142. Alternatively: Tetrahydrofolate + NADP+ <=> Dihydrofolate + NADPH + H+ (R00939, EC 1.5.1.3). Catalysed by dihydrofolate reductase: B739_1142.

## PreQ1 biosynthesis, GTP => 7-Aminomethyl-7-deazaguanine (module M00988, partly present)
Step 1: GTP => Formamidopyrimidine nucleoside triphosphate. Reaction R00428 (B739_0438), as in step 1 of module M00126.
Step 2: Formamidopyrimidine nucleoside triphosphate => 2,5-Diaminopyrimidine nucleoside triphosphate. Reaction R05046 (B739_0438), as in step 2 of module M00126.
Step 3: 2,5-Diaminopyrimidine nucleoside triphosphate => 2,5-Diamino-6-(5'-triphosphoryl-3',4'-trihydroxy-2'-oxopentyl)-amino-4-oxopyrimidine. Reaction R05048 (B739_0438), as in step 3 of module M00126.
Step 4: 2,5-Diamino-6-(5'-triphosphoryl-3',4'-trihydroxy-2'-oxopentyl)-amino-4-oxopyrimidine => 7,8-Dihydroneopterin 3'-triphosphate. Reaction R04639 (B739_0438), as in step 4 of module M00126.
Step 5: 7,8-Dihydroneopterin 3'-triphosphate => 6-Carboxy-5,6,7,8-tetrahydropterin. 7,8-Dihydroneopterin 3'-triphosphate + H2O <=> 6-Carboxy-5,6,7,8-tetrahydropterin + Acetaldehyde + Triphosphate (R09959, EC 4.1.2.50). Catalysed by 6-pyruvoyltetrahydropterin/6-carboxytetrahydropterin synthase: B739_1039.
Step 6: 6-Carboxy-5,6,7,8-tetrahydropterin => 7-Carboxy-7-carbaguanine. 6-Carboxy-5,6,7,8-tetrahydropterin <=> 7-Carboxy-7-carbaguanine + Ammonia (R10002, EC 4.3.99.3). Catalysed by 7-carboxy-7-deazaguanine synthase: B739_1244.
Step 7: 7-Carboxy-7-carbaguanine => 7-Cyano-7-carbaguanine. Reaction R09978. No gene is listed for this step.
Step 8: 7-Cyano-7-carbaguanine => 7-Aminomethyl-7-carbaguanine. Reaction R07605. No gene is listed for this step.

## Further reactions
- GTP => 2,5-Diamino-6-(5-phospho-D-ribosylamino)pyrimidin-4(3H)-one. GTP + 4 H2O <=> Formate + 2,5-Diamino-6-(5-phospho-D-ribosylamino)pyrimidin-4(3H)-one + 2 Orthophosphate (R00425, EC 3.5.4.25). Catalysed by GTP cyclohydrolase II: B739_0417; 3,4-dihydroxy 2-butanone 4-phosphate synthase / GTP cyclohydrolase II: B739_0304.
- 7,8-Dihydroneopterin 3'-triphosphate => 6-Pyruvoyltetrahydropterin. 7,8-Dihydroneopterin 3'-triphosphate <=> 6-Pyruvoyltetrahydropterin + Triphosphate (R04286, EC 4.2.3.12). Catalysed by 6-pyruvoyltetrahydropterin/6-carboxytetrahydropterin synthase: B739_1039.
- 7,8-Dihydroneopterin => 7,8-Dihydroxanthopterin. 7,8-Dihydroneopterin + Oxygen <=> 7,8-Dihydroxanthopterin + Formate + Glycolaldehyde (R11037, EC 1.13.11.81). Catalysed by 7,8-dihydroneopterin aldolase/epimerase/oxygenase: B739_0341.
- 7,8-Dihydroneopterin <=> 7,8-Dihydromonapterin (R11073, EC 5.1.99.8). Catalysed by 7,8-dihydroneopterin aldolase/epimerase/oxygenase: B739_0341.
- Dihydrofolate <=> Folate. Dihydrofolate + NAD+ <=> Folate + NADH + H+ (R02235, EC 1.5.1.3). Catalysed by dihydrofolate reductase: B739_1142.
- Folate => Tetrahydrofolate. Tetrahydrofolate + 2 NAD+ <=> Folate + 2 NADH + 2 H+ (R00937, EC 1.5.1.3). Catalysed by dihydrofolate reductase: B739_1142.
- Tetrahydrofolate <=> THF-L-glutamate. ATP + Tetrahydrofolate + L-Glutamate <=> ADP + Orthophosphate + THF-L-glutamate (R00942, EC 6.3.2.17). Catalysed by dihydrofolate synthase / folylpolyglutamate synthase: B739_0589.
- Folate => Tetrahydrofolate. Tetrahydrofolate + 2 NADP+ <=> Folate + 2 NADPH + 2 H+ (R00940, EC 1.5.1.3). Catalysed by dihydrofolate reductase: B739_1142.
- Dihydrofolate <=> Folate. Dihydrofolate + NADP+ <=> Folate + NADPH + H+ (R02236, EC 1.5.1.3). Catalysed by dihydrofolate reductase: B739_1142.
- 7,8-Dihydrobiopterin => Tetrahydrobiopterin. Tetrahydrobiopterin + NADP+ <=> 7,8-Dihydrobiopterin + NADPH + H+ (R11765, EC 1.5.1.3). Catalysed by dihydrofolate reductase: B739_1142.
- Chorismate => 4-Amino-4-deoxychorismate. Chorismate + L-Glutamine <=> 4-Amino-4-deoxychorismate + L-Glutamate (R01716, EC 2.6.1.85). Catalysed by para-aminobenzoate synthetase component I: B739_0774.
- 4-Amino-4-deoxychorismate => 4-Aminobenzoate. 4-Amino-4-deoxychorismate <=> 4-Aminobenzoate + Pyruvate (R05553, EC 4.1.3.38). Catalysed by 4-amino-4-deoxychorismate lyase: B739_0773.
- THF-polyglutamate <=> THF-polyglutamate. ATP + THF-polyglutamate(n) + L-Glutamate <=> ADP + Orthophosphate + THF-polyglutamate(n+1) (R04241, EC 6.3.2.17). Catalysed by dihydrofolate synthase / folylpolyglutamate synthase: B739_0589.

## Compounds on the reference map, across all species
GTP; Tetrahydrofolate; 5-Phospho-alpha-D-ribose 1-diphosphate; 4-Hydroxybenzoate; Chorismate; Glycolaldehyde; Dihydrobiopterin; Tetrahydrobiopterin; Dihydrofolate; Folate; 4-Aminobenzoate; Sepiapterin; Dihydropteroate; 5,6,7,8-Tetrahydromethanopterin; 6-(Hydroxymethyl)-7,8-dihydropterin; 2,5-Diamino-6-(5-phospho-D-ribosylamino)pyrimidin-4(3H)-one; Pyrimidodiazepine; 7,8-Dihydrobiopterin; THF-polyglutamate; 6-Pyruvoyltetrahydropterin; 6-Lactoyl-5,6,7,8-tetrahydropterin; 6-Hydroxymethyl-7,8-dihydropterin diphosphate; 7,8-Dihydroneopterin; 7,8-Dihydroneopterin 3'-triphosphate; Formamidopyrimidine nucleoside triphosphate; 2,5-Diaminopyrimidine nucleoside triphosphate; Molybdopterin; Dihydroneopterin phosphate; Neopterin; 7,8-Dihydromethanopterin; 2,5-Diamino-6-(5'-triphosphoryl-3',4'-trihydroxy-2'-oxopentyl)-amino-4-oxopyrimidine; Biopterin; THF-L-glutamate; 4-Amino-4-deoxychorismate; 4a-Hydroxytetrahydrobiopterin; 7-Cyano-7-carbaguanine; 7-Aminomethyl-7-carbaguanine; Molybdoenzyme molybdenum cofactor; Precursor Z; Tetrahydrosarcinapterin; Adenylated molybdopterin; Guanylyl molybdenum cofactor; 6-Carboxy-5,6,7,8-tetrahydropterin; 7-Carboxy-7-carbaguanine; L-threo-Tetrahydrobiopterin; 4-(beta-D-Ribofuranosyl)aniline 5'-phosphate; N-[(7,8-Dihydropterin-6-yl)methyl]-4-(beta-D-ribofuranosyl)aniline 5'-phosphate; 7,8-Dihydroneopterin 2'-phosphate; 7,8-Dihydroneopterin 2',3'-cyclic phosphate; 5,6,7,8-Tetrahydromonapterin; 7,8-Dihydromonapterin; 7,8-Dihydroxanthopterin; 7,8-Dihydromonapterin 3'-triphosphate; 4-(beta-D-Ribofuranosyl)phenol 5'-phosphate; (8S)-3',8-Cyclo-7,8-dihydroguanosine 5'-triphosphate; Cytidylyl molybdenum cofactor; Thio-molybdenum cofactor; 6-(1'-Hydroxy-2'-oxopropyl)-tetrahydropterin

## Modules complete in this genome
- Tetrahydrofolate biosynthesis, GTP => THF (M00126)

## Related pathways
- Purine metabolism; Benzoate degradation; Phenylalanine, tyrosine and tryptophan biosynthesis; One carbon pool by folate; Methane metabolism
